AM_model (Metcalf-Lab/GBScolonization2022): genome-scale metabolic model of an organism or community that the file does not name
File AM_model.xml in the GitHub repository Metcalf-Lab/GBScolonization2022.
Description: This model was built with CarveMe version 1.4.1

The model has 1690 reactions, 1190 metabolites and 575 genes. Metabolites by compartment: cytosol 809, periplasm 214, extracellular space 167.
The model file names no subsystems; reactions are grouped by the subsystem or pathway that their identifiers have in BiGG, VMH, KEGG or MetaCyc, so a group may be only a fragment of its pathway.

Subsystems (reactions, genes):
- Exchange and demand reactions: 161, 0
- Transport, Inner Membrane: 157, 47
- Glycerophospholipid metabolism: 124, 12
- Cofactor and Prosthetic Group Biosynthesis: 121, 89
- Cell Envelope Biosynthesis: 109, 27
- Transport, Outer Membrane Porin: 89, 2
- Alternate Carbon Metabolism: 86, 51
- Transport: 81, 49
- Nucleotide Salvage Pathway: 81, 28
- Lipopolysaccharide Biosynthesis / Recycling: 54, 24
- Inorganic Ion Transport and Metabolism: 51, 33
- Transport, extracellular: 32, 15
- Oxidative Phosphorylation: 31, 28
- Transport, Outer Membrane: 28, 6
- Murein Recycling: 25, 10
- Purine and Pyrimidine Biosynthesis: 25, 23
- Tyrosine, Tryptophan, and Phenylalanine Metabolism: 21, 25
- Arginine and proline metabolism: 20, 16
- Membrane Lipid Metabolism: 20, 9
- Glycolysis / Gluconeogenesis: 18, 22
- Valine, leucine, and isoleucine metabolism: 17, 14
- Methionine Metabolism: 15, 12
- Fatty acid synthesis: 15, 4
- Folate Metabolism: 14, 12
- Cysteine Metabolism: 12, 13
- Amino Acid Metabolism: 11, 7
- Citric Acid Cycle: 11, 11
- Amino acids and related molecules: 11, 7
- Pyruvate metabolism: 10, 10
- Threonine and Lysine Metabolism: 10, 8
- Reactions with no subsystem: 10, 6
- Energy Metabolism: 10, 10
- Murein Biosynthesis: 10, 7
- Histidine metabolism: 9, 10
- Glycine and Serine Metabolism: 9, 10
- Membrane Metabolism: 9, 0
- Aromatic Compound degradation: 8, 0
- 4 hydroxyphenylacetate catabolism: 7, 2
- Nitrogen metabolism: 7, 5
- Pentose phosphate pathway: 7, 4
- Glutamate metabolism: 7, 7
- Vitamins and Cofactor Biosynthesis: 6, 4
- Central Metabolism: 6, 7
- Alanine and Aspartate Metabolism: 5, 6
- Carbohydrates and related molecules: 5, 1
- Anaplerotic Reactions: 5, 5
- TCA cycle: 4, 4
- Methylglyoxal Metabolism: 4, 5
- Glycine, serine and threonine metabolism: 4, 5
- Butanoate metabolism: 3, 1
- Lysine biosynthesis: 3, 1
- Nucleotide Metabolism: 3, 3
- Sulfur metabolism: 3, 1
- ATP-driven transport: 3, 3
- Folate biosynthesis: 3, 3
- Fatty Acid Metabolism: 3, 0
- Fructose and mannose metabolism: 3, 2
- Starch and sucrose metabolism: 3, 1
- Glyoxylate Metabolism: 3, 1
- Glycine, serine, alanine, and threonine metabolism: 3, 3
- Valine, leucine and isoleucine degradation: 3, 4
- Nucleotides: 2, 3
- Purine metabolism: 2, 1
- Pyrimidine metabolism: 2, 2
- Secondary transporters: 2, 0
- Riboflavin metabolism: 2, 1
- Terpenoid backbone biosynthesis: 2, 1
- Polyprenyl Metabolism: 2, 1
- Oxidoreduction of electron transfer metabolites: 2, 5
- Biomass and maintenance functions: 2, 3
- Gluconeogenesis: 2, 2
- Respiration: 2, 2
- Ubiquinone and other terpenoid-quinone biosynthesis: 1, 1
- Alternate Carbon, Butanediol Metabolism: 1, 1
- Nucleotides and nucleic acids: 1, 0
- Purine metabolism (De novo): 1, 1
- IMP Biosynthesis: 1, 1
- beta-Alanine metabolism: 1, 0
- Coenzymes and prosthetic groups: 1, 1
- Alternate Carbon and Nitrogen source, Amines and Polyamines Metabolism: 1, 1
- Membrane bioenergetics: 1, 1
- Redox Metabolism: 1, 1
- Aromatic Compounds Degradation, B Ketoadipate pathway: 1, 0
- Fatty acid activation: 1, 0
- Galactose metabolism: 1, 0
- One carbon pool by folate: 1, 1
- Putative Transporters: 1, 1
- Tyrosine metabolism: 1, 1
- Lipids: 1, 4
- Fatty acid elongation: 1, 4
- Anaplerotic Pathway: 1, 1
- Laminarine Metabolism: 1, 1
- NAD Metabolism: 1, 2
- Respiratory chain: 1, 1
- Other: 1, 0
- Nitrite metabolism: 1, 1
- ORN transport: 1, 2
- Photorespiration/Glyoxylate Degredation: 1, 0
- Aromatic Acid Breakdown: 1, 1
- Propanoate metabolism: 1, 2
- Calvin cycle/Pentose phosphate pathway: 1, 0
- Raffinose Metabolism: 1, 1
- Alternate Carbon source: 1, 1
- Pentose and glucuronate interconversions: 1, 0
- PEP-dependent transporter: 1, 1
- Cofactor Metabolism: 1, 0
- Glycogen and sucrose metabolism: 1, 0
- Phosphate and sulfur: 1, 2
- Lipopolysaccharide biosynthesis: 1, 1
- Cofactor and Prosthetic Group Metabolism: 1, 1
- Thiamine metabolism: 1, 0
- Tryptophan metabolism: 1, 1

Biomass reaction Biomass reaction: 0.00022315 10-Formyltetrahydrofolate [cytosol] + 0.514035 L-Alanine [cytosol] + 0.00022315 S-Adenosyl-L-methionine [cytosol] + 0.295991 L-Arginine [cytosol] + 0.241217 L-Asparagine [cytosol] + 0.241217 L-Aspartate [cytosol] + 54.1613 ATP [cytosol] + 0.00520851 Calcium [cytosol] + 0.00520851 Chloride [cytosol] + 0.000576388 Coenzyme A [cytosol] + 0.000100067 Co2+ [cytosol] + 0.133598 CTP [cytosol] + 0.000709478 Cu2+ [cytosol] + 0.0916417 L-Cysteine [cytosol] + 0.0261836 DATP [cytosol] + 0.0270352 DCTP [cytosol] + 0.0270352 DGTP [cytosol] + 0.0261836 DTTP [cytosol] + 0.00022315 Flavin adenine dinucleotide oxidized [cytosol] + 0.00671952 Fe2+ [cytosol] + 0.00781326 Fe3+ [cytosol] + 0.263337 L-Glutamine [cytosol] + 0.263337 L-Glutamate [cytosol] + 0.613051 Glycine [cytosol] + 0.215241 GTP [cytosol] + 48.6343 H2O [cytosol] + 0.0948018 L-Histidine [cytosol] + 0.290725 L-Isoleucine [cytosol] + 0.195325 Potassium [cytosol] + 0.0194691 KDO(2)-lipid IV(A) [periplasm] + 0.450835 L-Leucine [cytosol] + 0.343392 L-Lysine [cytosol] + 0.15379 L-Methionine [cytosol] + 0.00868085 Magnesium [cytosol] + 0.00022315 5,10-Methylenetetrahydrofolate [cytosol] + 0.000691466 Mn2+ [cytosol] + 0.000100067 Menaquinol 8 [cytosol] + 0.0139034 Two disacharide linked murein units, pentapeptide crosslinked tetrapeptide (A2pm->D-ala) (middle of chain) [periplasm] + 0.00183223 Nicotinamide adenine dinucleotide [cytosol] + 0.000447301 Nicotinamide adenine dinucleotide phosphate [cytosol] + 0.01788 Phosphatidylethanolamine (dihexadecanoyl, n-C16:0) [cytosol] + 0.045977 Phosphatidylethanolamine (dihexadecanoyl, n-C16:0) [periplasm] + 0.0541905 Phosphatidylethanolamine (dihexadec-9enoyl, n-C16:1) [cytosol] + 0.0210742 Phosphatidylethanolamine (dihexadec-9enoyl, n-C16:1) [periplasm] + 0.18539 L-Phenylalanine [cytosol] + 0.00022315 Protoheme [cytosol] + 0.221204 L-Proline [cytosol] + 0.00022315 Pyridoxal 5'-phosphate [cytosol] + 0.00022315 Riboflavin [cytosol] + 0.215937 L-Serine [cytosol] + 0.00022315 Siroheme [cytosol] + 0.00434092 Sulfate [cytosol] + 0.00022315 5,6,7,8-Tetrahydrofolate [cytosol] + 0.00022315 Thiamine diphosphate [cytosol] + 0.253858 L-Threonine [cytosol] + 0.0568813 L-Tryptophan [cytosol] + 0.137989 L-Tyrosine [cytosol] + 0.144201 UTP [cytosol] + 0.423447 L-Valine [cytosol] + 0.00034123 Zinc [cytosol] => 53.9864 ADP [cytosol] + 53.9864 H+ [cytosol] + 53.982 Phosphate [cytosol] + 0.774424 Diphosphate [cytosol]